SRR9275386.asm1 (Gibbons-Lab/2021_microbiome_course_data): Aromatic Compound degradation
Organism: an organism or community that the file does not name
7 reactions and 7 genes.
The model file names no subsystems; reactions are grouped by the subsystem or pathway that their identifiers have in BiGG, VMH, KEGG or MetaCyc, so a group may be only a fragment of its pathway.

1. Benzaldehyde dehydrogenase (BZDH), EC 1.2.1.28, 1.2.1.29
   Benzaldehyde + H2O + NAD+ <-> Benzoate + 2 H+ + NADH  (cytosol)
   Genes: k141_73_50

2. Benzoate CoA ligase (BCOALIG), EC 6.2.1.25
   ATP + Benzoate + CoA + 4 H+ -> AMP + Benzoyl-CoA + Diphosphate  (cytosol)
   Genes: k141_245_2

3. Benzoylsuccinyl-CoA thiolase (BSCT)
   CoA + 4 H+ + O-Succinylbenzoyl-CoA <-> Benzoyl-CoA + Succinyl-CoA  (cytosol)

4. Benzylsuccinate synthase (BZSS), EC 4.1.99.11
   Fumarate + Toluene <-> Benzylsuccinate  (cytosol)
   Genes: k141_88_31 and k141_88_32

5. Phenylitaconyl-CoA hydratase (PICH), EC 4.2.1.-
   H2O + E-Phenylitaconyl-CoA <-> (Hydroxymethylphenyl)succinyl-CoA  (cytosol)
   Genes: k141_188_4

6. 2-[hydroxy(phenyl)methyl]-succinyl-CoA dehydrogenase (HMPSCD)
   (Hydroxymethylphenyl)succinyl-CoA + NAD+ <-> H+ + NADH + O-Succinylbenzoyl-CoA  (cytosol)
   Genes: k141_169_138 and k141_28_23

7. 4-hydroxybenzaldehyde dehydrogenase (VNDH_2), EC 1.2.1.28, 1.2.1.64
   4-Hydroxybenzaldehyde + H2O + NAD+ <-> 4-Hydroxybenzoate + 2 H+ + NADH  (cytosol)
   Genes: k141_73_50